A KEGG organism pathway
Organism: Clostridium acetobutylicum EA 2018 (Prokaryotes > Bacteria > Clostridia > Clostridium)
Projected from a reference pathway through KEGG orthologs, so not all of it need apply to this organism.

## Reactions
Sulfate => Adenylyl sulfate. ATP + Sulfate <=> Diphosphate + Adenylyl sulfate (R00529, EC 2.7.7.4). Catalysed by sulfate adenylyltransferase subunit 1: cysN (CEA_G0111); sulfate adenylyltransferase subunit 2: cysD (CEA_G0110).
Adenylyl sulfate => 3'-Phosphoadenylyl sulfate. ATP + Adenylyl sulfate <=> ADP + 3'-Phosphoadenylyl sulfate (R00509, EC 2.7.1.25). Catalysed by adenylylsulfate kinase: cysC (CEA_G0104).
Adenylyl sulfate => Sulfite. AMP + Sulfite + FAD <=> Adenylyl sulfate + FADH2 (R08553, EC 1.8.99.2). Catalysed by adenylylsulfate reductase, subunit A: CEA_G0105; adenylylsulfate reductase, subunit B: CEA_G0106.
Hydrogen sulfide => L-Cysteine. O-Acetyl-L-serine + Hydrogen sulfide <=> L-Cysteine + Acetate (R00897, EC 2.5.1.47). Catalysed by cysteine synthase: CEA_G0943, cysK (CEA_G2249).

This pathway is Sulfur cycle - Clostridium acetobutylicum EA 2018.
KEGG pathway cay01320
Class: Pathway map

Sulfur is one of the six most common chemical elements CHNOPS that constitute living organisms. This map shows a biogeochemical cycle of sulfur compounds and how different microorganisms are responsible for chemical transformations under different environments including atmospheric, hydrospheric and lithospheric environments. Details of chemical reactions and responsible enzymes are shown in map00920 for Sulfur metabolism. Here chemical transformations are represented by KEGG modules, including sulfur reduction from elemental sulfur to hydrogen sulfide by sulfur-reducing bacteria and archaea, sulfide oxidation from hydrogen sulfide to elemental sulfur by sulfur-oxidizing phototrophs, sulfur oxidataion from thiosulfate to sulfate by sulfur-oxidizing chemotrophs, dissimilatory sulfate reduction by sulfate-reducing bacteria and archaea, and assimilatory sulfate reduction by both prokaryotes and eukaryotes excluding animals.

## Modules complete in this genome
Cysteine biosynthesis, serine => cysteine (M00021)
